One subsystem of ecoli_k12 (kshitijtandon/fisabio-gapseq-workshop), a genome-scale metabolic model of an organism or community that the file does not name: 6 reactions and 7 genes.

- 2 Acetyl-CoA ⇌ CoA + Acetoacetyl-CoA in the cytosol. Acetyl-CoA:acetyl-CoA C-acetyltransferase (EC 2.3.1.16, 2.3.1.9), encoded by NP_415915.1 or NP_416728.1 or NP_416844.1 or NP_417321.2 or YP_026272.1. KEGG R00238; MetaNetX MNXR95194.
- H2O + Acetoacetyl-CoA → H+ + CoA + Acetoacetate in the cytosol. Acetoacetyl-CoA hydrolase (EC 3.1.2.11), encoded by NP_416725.1 and NP_416726.1. KEGG R01358; MetaNetX MNXR106949.
- Acetyl-CoA + Butyryl-CoA ⇌ CoA + 3-Oxohexanoyl-CoA in the cytosol. butanoyl-CoA:acetyl-CoA C-butanoyltransferase (EC 2.3.1.16, 2.3.1.9), encoded by NP_415915.1 or NP_416728.1 or NP_416844.1 or NP_417321.2 or YP_026272.1. KEGG R01177; MetaNetX MNXR95196.
- H+ + CO2 + Acetyl-CoA + 2 Reducedferredoxin ⇌ Pyruvate + CoA + 2 Oxidizedferredoxin in the cytosol. pyruvate ferredoxin oxidoreductase (EC 1.2.7.1), no gene assigned.
- 2 H+ + Pyruvate + CoA + FMN → CO2 + Acetyl-CoA + FMNH2 in the cytosol. PDH2 (EC 1.2.7.1, 1.2.7.2), no gene assigned.
- CoA + 2-Oxobutyrate + 2 Oxidizedferredoxin → H+ + CO2 + Propionyl-CoA + 2 Reducedferredoxin in the cytosol. 2-oxobutanoate:ferredoxin 2-oxidoreductase (CoA-propionylating) (EC 1.2.7.1, 1.2.7.2), no gene assigned.

Subsystem: isopropanol biosynthesis (engineered)